Galactose metabolism in Bacteroides sp. 3_1_40A
Subsystem of AGORA 1.03 Bacteroides sp. 3_1_40A, a genome-scale metabolic model of Bacteroides sp. 3_1_40A. It holds 3 reactions and 29 genes.

1. b-galactosidase (LACZ), EC 3.2.1.108, 3.2.1.23
   H2O + Lactose -> D-Galactose + D-glucose  (cytosol)
   Genes: 469593.3.peg.1351 or 469593.3.peg.276 or (469593.3.peg.2837 and 469593.3.peg.2839 and 469593.3.peg.3393) or (469593.3.peg.2946 and 469593.3.peg.3273) or (469593.3.peg.3281 and 469593.3.peg.3282 and 469593.3.peg.3283) or (469593.3.peg.3681 and 469593.3.peg.3682 and 469593.3.peg.3683 and 469593.3.peg.3684 and 469593.3.peg.4311) or 469593.3.peg.3704 or 469593.3.peg.3860 or 469593.3.peg.3886 or 469593.3.peg.402 or 469593.3.peg.448 or 469593.3.peg.4768 or 469593.3.peg.63 or 469593.3.peg.643 or 469593.3.peg.878

2. Galactokinase (GALK)
   ATP + D-Galactose -> ADP + (2R,3R,4S,5R,6R)-3,4,5-trihydroxy-6-(hydroxymethyl)oxan-2-yl phosphate + H+  (cytosol)
   Genes: 469593.3.peg.2383

3. UDPglucose 4-Epimerase (UDPG4E), EC 5.1.3.2
   UDPglucose <-> UDP-D-galactose(2-)  (cytosol)
   Genes: 469593.3.peg.1396 or 469593.3.peg.4225 or 469593.3.peg.4274 or 469593.3.peg.4385

Genes: 469593.3.peg.2383, 469593.3.peg.1351, 469593.3.peg.276, 469593.3.peg.2837, 469593.3.peg.2839, 469593.3.peg.3393, 469593.3.peg.2946, 469593.3.peg.3273, 469593.3.peg.3281, 469593.3.peg.3282, 469593.3.peg.3283, 469593.3.peg.3681, 469593.3.peg.3682, 469593.3.peg.3683, 469593.3.peg.3684, 469593.3.peg.4311, 469593.3.peg.3704, 469593.3.peg.3860, 469593.3.peg.3886, 469593.3.peg.402, 469593.3.peg.448, 469593.3.peg.4768, 469593.3.peg.63, 469593.3.peg.643, 469593.3.peg.878, 469593.3.peg.1396, 469593.3.peg.4225, 469593.3.peg.4274, 469593.3.peg.4385